One subsystem of L_lactis_3A (DriesClose/Validation-PaRMMoSaHN), a genome-scale metabolic model of an organism or community that the file does not name: 13 reactions and 5 genes.

1. glycerol-3-phosphate dehydrogenase (menaquinone 7), EC 1.1.5.3
   Glycerol-3-phosphate + Menaquinone 7 -> Glycerone-phosphate + mql7  (cytosol)
   Genes: EABAIN_06695

2. sn-glycerol 3-phosphate:ubiquinone-8 oxidoreductase, EC 1.1.5.3
   Glycerol-3-phosphate + Ubiquinone-8 -> Glycerone-phosphate + Ubiquinol-8  (cytosol)
   Genes: EABAIN_06695

3. glycerol-3-phosphate dehydrogenase (methylmenaquinone 7), EC 1.1.5.3
   Glycerol-3-phosphate + methylmenaquinone 7 -> Glycerone-phosphate + methymenaquinol 7  (cytosol)
   Genes: EABAIN_06695

4. sn-glycerol 3-phosphate:ubiquinone oxidoreductase, EC 1.1.5.3
   Glycerol-3-phosphate + Q -> Glycerone-phosphate + QH2  (cytosol)
   Genes: EABAIN_06695

5. sn-glycerol 3-phosphate:quinone oxidoreductase, EC 1.1.5.3
   Glycerol-3-phosphate + Chinone -> Glycerone-phosphate + Quinol  (cytosol)
   Genes: EABAIN_06695

6. fumarate reductase, EC 1.3.5.1
   Fumarate + Menaquinol 8 -> Succinate + Menaquinone 8  (cytosol)
   Genes: (EABAIN_02060 or EABAIN_06650 or EABAIN_06655) and EABAIN_06000

7. fumarate reductase complex (i.e. FRD, involved in anaerobic respiration, repressed in aerobic respiration), EC 1.3.5.1
   Succinate + Ubiquinone-8 -> Fumarate + Ubiquinol-8  (cytosol)

8. fumarate reductase, EC 1.3.5.1
   Fumarate + 2-Demethylmenaquinol 8 -> Succinate + 2-Demethylmenaquinone 8  (cytosol)
   Genes: (EABAIN_02060 or EABAIN_06650 or EABAIN_06655) and EABAIN_06000

9. Succinic dehydrogenase, EC 1.3.5.1
   Succinate + Ubiquinone-6 -> Fumarate + Ubiquinol-6  (cytosol)

10. succinate dehydrogenase (menaquinol 7:0 proton), EC 1.3.5.1
   Fumarate [cytosol] + mql7 [extracellular space] <-> Succinate [cytosol] + Menaquinone 7 [extracellular space]
   Genes: (EABAIN_02060 or EABAIN_06650 or EABAIN_06655) and EABAIN_06000

11. succinate dehydrogenase (methylmenaquinol 7: 0proton), EC 1.3.5.1
   Fumarate [cytosol] + methymenaquinol 7 [extracellular space] -> Succinate [cytosol] + methylmenaquinone 7 [extracellular space]
   Genes: (EABAIN_02060 or EABAIN_06650 or EABAIN_06655) and EABAIN_06000

12. anaerobic glycerol-3-phosphate dehydrogenase, EC 1.1.5.3
   Glycerol-3-phosphate + 2-Demethylmenaquinone 8 -> Glycerone-phosphate + 2-Demethylmenaquinol 8  (cytosol)
   Genes: EABAIN_06695

13. glycerol-3-phosphate dehydrogenase (menaquinone-8), EC 1.1.5.3
   Glycerol-3-phosphate + Menaquinone 8 -> Glycerone-phosphate + Menaquinol 8  (cytosol)
   Genes: EABAIN_06695

Subsystem: glycerol-3-phosphate to fumarate electron transfer